A KEGG organism pathway
Organism: Mycoplasmopsis canis LV (Prokaryotes > Bacteria > Mycoplasmatota > Mycoplasmopsis)
Genes are placed on KEGG's reference pathway by orthology. The organism may not use every step.

## Reactions
  Enzyme N6-(dihydrolipoyl)lysine => Enzyme N6-(lipoyl)lysine. Enzyme N6-(dihydrolipoyl)lysine + NAD+ <=> Enzyme N6-(lipoyl)lysine + NADH + H+ (R07618, EC 1.8.1.4). Catalysed by dihydrolipoyl dehydrogenase: AAW50_01890.
  (S)-Methylmalonate semialdehyde => Methylmalonate. (S)-Methylmalonate semialdehyde + NAD+ + H2O <=> Methylmalonate + NADH + H+ (R03869, EC 1.2.1.3). Catalysed by aldehyde dehydrogenase (NAD+): AAW50_02500.

Name of this pathway: Valine, leucine and isoleucine degradation - Mycoplasmopsis canis LV
KEGG pathway mcas00280
Class: Metabolism > Amino acid metabolism
